One subsystem of Lactobacillus brevis subsp gravesensis ATCC 27305 (princebaban11-AxcGod/Cognibiota_Insilico), a genome-scale metabolic model of Levilactobacillus brevis: 3 reactions and 5 genes.
The model file names no subsystems; reactions are grouped by the subsystem or pathway that their identifiers have in BiGG, VMH, KEGG or MetaCyc, so a group may be only a fragment of its pathway.

1. Adenylate kinase (Inorganic triphosphate), EC 2.7.4.3
   AMP + Triphosphate(5-) <=> ADP + Diphosphate  (cytosol)
   Genes: 525310.3.peg.1817

2. CTP Synthase (NH3), EC 6.3.4.2
   ATP-energy + Ammonium + UTP => ADP + CTP + 2 H+ + phosphate  (cytosol)
   Genes: 525310.3.peg.2696

3. Phosphoribosylaminoimidazole carboxylase
   5-amino-1-(5-phospho-D-ribosyl)imidazole + ATP-energy + Bicarbonate => 5-amino-1-(5-phospho-D-ribosyl)imidazole-4-carboxylate + ADP + H+ + phosphate  (cytosol)
   Genes: 525310.3.1834_9.peg or 525310.3.220_22.peg or 525310.3.221_9.peg

Subsystem: Nucleotide Metabolism